One subsystem of output_pathwaytools_HS (PaulineGHG/aucomana), a genome-scale metabolic model of an organism or community that the file does not name: 8 reactions and 18 genes.

1. 2-oxoglutarate dehydrogenase complex
   2-oxoglutarate + CoA + NAD+ => succinyl-CoA + CO2 + NADH  (cytosol)
   Genes: (EcHS_A0120) or (EcHS_A0774)

2. succinate-CoA ligase
   succinate + CoA + ATP <=> succinyl-CoA + ADP + phosphate  (cytosol)
   Genes: (EcHS_A0775) or (EcHS_A0776)

3. fumarate hydratase
   (S)-malate <=> H2O + fumarate  (cytosol)
   Genes: (EcHS_A4363) or (EcHS_A1686) or (EcHS_A1687)

4. malate dehydrogenase (oxaloacetate-decarboxylating)
   (S)-malate + NAD+ <=> oxaloacetate + NADH + H+  (cytosol)
   Genes: (EcHS_A3425) or (EcHS_A0856) or (EcHS_A1564)

5. citrate (Si)-synthase
   acetyl-CoA + H2O + oxaloacetate => citrate + CoA + H+  (cytosol)
   Genes: EcHS_A0768

6. aconitate hydratase 1
   citrate <=> cis-aconitate + H2O  (cytosol)
   Genes: (EcHS_A1387) or (EcHS_A0122)

7. cis-aconitate hydratase
   cis-aconitate + H2O <=> D-threo-isocitrate  (cytosol)
   Genes: (EcHS_A1387) or (EcHS_A0122)

8. fumarate reductase, iron-sulfur protein
   a ubiquinone + succinate => an ubiquinol + fumarate  (cytosol)
   Genes: (EcHS_A4397) or (EcHS_A0771) or (EcHS_A0772) or (EcHS_A4398) or (EcHS_A0769)

Genes: EcHS_A0120, EcHS_A0774, EcHS_A1387, EcHS_A0122, EcHS_A0768, EcHS_A4363, EcHS_A1686, EcHS_A1687, EcHS_A3425, EcHS_A0856, EcHS_A1564, EcHS_A0775, EcHS_A0776, EcHS_A4397, EcHS_A0771, EcHS_A0772, EcHS_A4398, EcHS_A0769

Subsystem: TCA cycle III (animals)